Galactose metabolism - Streptococcus pneumoniae 670-6B (serotype 6B)
KEGG pathway snb00052
Organism: Streptococcus pneumoniae 670-6B (serotype 6B) (Prokaryotes > Bacteria > Bacilli > Streptococcus)
Genes are placed on KEGG's reference pathway by orthology. The organism may not use every step.
Class: Metabolism > Carbohydrate metabolism

Galactose degradation, Leloir pathway, galactose => alpha-D-glucose-1P (module M00632, complete in this genome)
1) D-Galactose <=> alpha-D-Galactose (R10619, EC 5.1.3.3). Catalysed by aldose 1-epimerase: SP670_0143.
2) alpha-D-Galactose => alpha-D-Galactose 1-phosphate. ATP + alpha-D-Galactose <=> ADP + alpha-D-Galactose 1-phosphate (R01092, EC 2.7.1.6). Catalysed by galactokinase: galK (SP670_1928).
3) alpha-D-Galactose 1-phosphate + UDP-glucose <=> UDP-alpha-D-galactose + D-Glucose 1-phosphate. UDP-glucose + alpha-D-Galactose 1-phosphate <=> D-Glucose 1-phosphate + UDP-alpha-D-galactose (R00955, EC 2.7.7.12). Catalysed by UDPglucose--hexose-1-phosphate uridylyltransferase: SP670_1904, SP670_1927.
4) UDP-alpha-D-galactose <=> UDP-glucose. UDP-glucose <=> UDP-alpha-D-galactose (R00291, EC 5.1.3.2). Catalysed by UDP-glucose 4-epimerase: SP670_1691, SP670_1903, SP670_1942.

Further reactions
  D-Tagatose 6-phosphate <=> D-Tagatose 1,6-bisphosphate. D-Tagatose 6-phosphate + ATP <=> D-Tagatose 1,6-bisphosphate + ADP (R03236, EC 2.7.1.11, 2.7.1.144). Catalysed by 6-phosphofructokinase 1: pfkA (SP670_1425); tagatose 6-phosphate kinase: lacC (SP670_1085).
  D-Tagatose 1,6-bisphosphate <=> Glycerone phosphate + D-Glyceraldehyde 3-phosphate (R01069, EC 4.1.2.40). Catalysed by tagatose 1,6-diphosphate aldolase: lacD (SP670_1086).
  D-Tagatose 6-phosphate <=> D-Tagatose 1,6-bisphosphate. CTP + D-Tagatose 6-phosphate <=> CDP + D-Tagatose 1,6-bisphosphate (R03237, EC 2.7.1.11). Catalysed by 6-phosphofructokinase 1: pfkA.
  D-Tagatose 6-phosphate <=> D-Tagatose 1,6-bisphosphate. UTP + D-Tagatose 6-phosphate <=> UDP + D-Tagatose 1,6-bisphosphate (R03238, EC 2.7.1.11). Catalysed by 6-phosphofructokinase 1: pfkA.
  D-Tagatose 6-phosphate <=> D-Tagatose 1,6-bisphosphate. ITP + D-Tagatose 6-phosphate <=> IDP + D-Tagatose 1,6-bisphosphate (R03239, EC 2.7.1.11). Catalysed by 6-phosphofructokinase 1: pfkA.
  Lactose => alpha-D-Glucose + D-Galactose. Lactose + H2O <=> alpha-D-Glucose + D-Galactose (R01678, EC 3.2.1.23). Catalysed by beta-galactosidase: SP670_0704.
  alpha-D-Glucose <=> alpha-D-Glucose 6-phosphate. ATP + alpha-D-Glucose <=> ADP + alpha-D-Glucose 6-phosphate (R01786, EC 2.7.1.2). Catalysed by glucokinase: SP670_0727.
  Lactose => Lactose 6'-phosphate. Protein N(pi)-phospho-L-histidine + Lactose <=> Protein histidine + Lactose 6'-phosphate (R04393, EC 2.7.1.207). Catalysed by lactose PTS system EIIA component: SP670_0555, SP670_1088; lactose PTS system EIICB component: SP670_0557, SP670_1089.
  Lactose 6'-phosphate => D-Galactose 6-phosphate. Lactose 6'-phosphate + H2O <=> beta-D-Glucose + D-Galactose 6-phosphate (R03256, EC 3.2.1.85). Catalysed by 6-phospho-beta-galactosidase: SP670_0556, SP670_1090.
  D-Galactose 6-phosphate <=> D-Tagatose 6-phosphate (R03240, EC 5.3.1.26). Catalysed by galactose-6-phosphate isomerase: lacA (SP670_1083), lacB (SP670_1084).
  Galactan => D-Galactose. Galactan + H2O <=> D-Galactose + Galactan (R01105, EC 3.2.1.23). Catalysed by beta-galactosidase: SP670_0704; beta-galactosidase: SP670_0137.
  alpha-D-Galactosyl-(1->3)-1D-myo-inositol <=> D-Galactose + myo-Inositol. alpha-D-Galactosyl-(1->3)-1D-myo-inositol + H2O <=> myo-Inositol + D-Galactose (R01194, EC 3.2.1.22). Catalysed by alpha-galactosidase: SP670_1974, SP670_2306.
  Raffinose => Sucrose. Raffinose + H2O <=> D-Galactose + Sucrose (R01103, EC 3.2.1.22). Catalysed by alpha-galactosidase: SP670_1974, SP670_2306.
  Sucrose => D-Glucose + D-Fructose. Sucrose + H2O <=> D-Fructose + D-Glucose (R00801, EC 3.2.1.26). Catalysed by beta-fructofuranosidase: SP670_1817, SP670_1872.
  Raffinose => Melibiose. Raffinose + H2O <=> Melibiose + D-Fructose (R02410, EC 3.2.1.26). Catalysed by beta-fructofuranosidase: SP670_1817, SP670_1872.
  Melibiose => D-Galactose + D-Glucose. Melibiose + H2O <=> D-Galactose + D-Glucose (R01101, EC 3.2.1.22). Catalysed by alpha-galactosidase: SP670_1974, SP670_2306.
  Stachyose => D-Galactose + Raffinose. Stachyose + H2O <=> Raffinose + D-Galactose (R03634, EC 3.2.1.22). Catalysed by alpha-galactosidase: SP670_1974, SP670_2306.
  Stachyose => D-Gal alpha 1->6D-Gal alpha 1->6D-Glucose. Stachyose + H2O <=> D-Gal alpha 1->6D-Gal alpha 1->6D-Glucose + D-Fructose (R03635, EC 3.2.1.26). Catalysed by beta-fructofuranosidase: SP670_1817, SP670_1872.
  D-Gal alpha 1->6D-Gal alpha 1->6D-Glucose => Melibiose + D-Galactose. D-Gal alpha 1->6D-Gal alpha 1->6D-Glucose + H2O <=> D-Galactose + Melibiose (R05549, EC 3.2.1.22). Catalysed by alpha-galactosidase: SP670_1974, SP670_2306.
  D-Glucose 1-phosphate <=> UDP-glucose. UTP + D-Glucose 1-phosphate <=> Diphosphate + UDP-glucose (R00289, EC 2.7.7.9). Catalysed by UTP--glucose-1-phosphate uridylyltransferase: galU (SP670_2232).
  D-Glucose 1-phosphate <=> alpha-D-Glucose 6-phosphate (R00959, EC 5.4.2.2). Catalysed by phosphoglucomutase: SP670_0799.
  3-beta-D-Galactosyl-sn-glycerol <=> Glycerol + D-Galactose. 3-beta-D-Galactosyl-sn-glycerol + H2O <=> D-Galactose + Glycerol (R01104, EC 3.2.1.22). Catalysed by alpha-galactosidase: SP670_1974, SP670_2306.
  Epimelibiose <=> D-Mannose + D-Galactose. Epimelibiose + H2O <=> D-Mannose + D-Galactose (R01329, EC 3.2.1.22). Catalysed by alpha-galactosidase: SP670_1974, SP670_2306.
  Melibiitol <=> D-Sorbitol + D-Galactose. Melibiitol + H2O <=> D-Sorbitol + D-Galactose (R02926, EC 3.2.1.22). Catalysed by alpha-galactosidase: SP670_1974, SP670_2306.
  N-Acetyl-D-galactosamine => N-Acetyl-D-galactosamine 6-phosphate. N-Acetyl-D-galactosamine + Protein N(pi)-phospho-L-histidine <=> N-Acetyl-D-galactosamine 6-phosphate + Protein histidine (R08366, EC 2.7.1.-). Catalysed by N-acetylgalactosamine PTS system EIIA component: SP670_0390; N-acetylgalactosamine PTS system EIIB component: SP670_0392; N-acetylgalactosamine PTS system EIIC component: SP670_0393; N-acetylgalactosamine PTS system EIID component: SP670_0394.
  D-Galactosamine 6-phosphate => D-Tagatose 6-phosphate. D-Galactosamine 6-phosphate + H2O <=> D-Tagatose 6-phosphate + Ammonia (R08365, EC 3.5.99.-). Catalysed by D-galactosamine 6-phosphate deaminase/isomerase: SP670_0142.
  D-Galactosamine => D-Galactosamine 6-phosphate. D-Galactosamine + Protein N(pi)-phospho-L-histidine <=> D-Galactosamine 6-phosphate + Protein histidine (R08367, EC 2.7.1.-). Catalysed by N-acetylgalactosamine PTS system EIIA component: SP670_0390.

Compounds on the reference map, across all species
UDP-glucose; D-Glucose; UDP-alpha-D-galactose; D-Fructose 6-phosphate; Sucrose; D-Fructose; D-Glucose 1-phosphate; Glycerone phosphate; Glycerol; D-Glyceraldehyde 3-phosphate; D-Galactose; myo-Inositol; D-Mannose; Lactose; alpha-D-Glucose; alpha-D-Galactose 1-phosphate; Raffinose; D-Glyceraldehyde; alpha-D-Glucose 6-phosphate; D-Sorbitol; D-Tagatose; D-Galactonate; alpha-D-Galactose; D-Tagatose 6-phosphate; D-Galactose 6-phosphate; N-Acetyl-D-galactosamine; 2-Dehydro-3-deoxy-D-galactonate; alpha-D-Galactosyl-(1->3)-1D-myo-inositol; 2-Dehydro-3-deoxy-6-phospho-D-galactonate; Stachyose; Galactitol; D-Galactosamine; D-Galactono-1,5-lactone; D-Galactono-1,4-lactone; UDP-alpha-D-galactofuranose; D-Tagatose 1,6-bisphosphate; Lactose 6'-phosphate; Melibiitol; Epimelibiose; 3-beta-D-Galactosyl-sn-glycerol; Melibiose; D-Gal alpha 1->6D-Gal alpha 1->6D-Glucose; Galactan; Galactitol 1-phosphate; N-Acetyl-D-galactosamine 6-phosphate; D-Galactosamine 6-phosphate

Modules complete in this genome
  Galactose degradation, Leloir pathway, galactose => alpha-D-glucose-1P (M00632)
  UDP-Gal biosynthesis, Gal => UDP-Gal (M00554)

Related pathways
  Glycolysis / Gluconeogenesis; Pentose phosphate pathway; Pentose and glucuronate interconversions; Fructose and mannose metabolism; Amino sugar and nucleotide sugar metabolism
